EMBL GEMs Olsenella umbonata KHGC19: Exchange and demand reactions
Organism: Olsenella umbonata KHGC19
126 reactions.

Boundary reactions, extracellular space, both ways: (S)-Propane-1,2-diol; D-Glucose; H2O; 2,3-diaminopropionate; Meso-2,6-Diaminoheptanedioate; H+; 2-Phosphoglycolate; D-Glycerate 2-phosphate; L-Leucine; 3 Hydroxyphenylacetic acid; 3-Oxoadipate; L-Alanine; 4-Hydroxy-L-threonine; Chloride; 5-Methylthio-D-ribose; L Arabinitol; Acetaldehyde; Choline; N-Acetyl-D-mannosamine; Phosphate; Riboflavin; Ammonium; Adenine; L-Malate; D-Alanine; L-Glutamine; L-Threonine; L-Arginine; Cys-Gly; Maltose; Amylose (n=300 repeat units, alpha-1,4-glc); D Arabinose; Fe3+; Arbutin; Ornithine; Potassium; Cellobiose; Methanol; Alpha Methyl D glucoside; Beta Methylglucoside; Benzoate; Calcium; N,N'-diacetylchitobiose; Magnesium; Mn2+; Co2+; Zinc; Succinate; Cold adapted KDO(2)-lipid (A); CO2; Coenzyme A; Cu2+; O2; L-Cystathionine; L-Glutamate; Cytidine; Decanoate (n-C10:0); 2-Dehydro-3-deoxy-D-gluconate; D-Lactate; Fe2+; Enterochelin; Fe-enterobactin; Folate; D-Fructose; Fructoselysine; Fumarate; D-Glucosamine; D-Glucuronate; Beta-1,3/1,4-glucan (Barley, n=6, Glc beta1->3,4 Glc); Beta-1,3/1,4-glucan (Barley, n=4, Glc beta1->3,4 Glc); Glycine betaine; Glycogen (n=1500 repeat units) (glc alpha 1,4/6 glc); Guanine; Hydrogen sulfide; 4-Hydroxyphenylacetate; Hydroquinone; Hypoxanthine; Hexanoate (n-C6:0); Indole 3 acetaldehyde; L-Isoleucine; Indole; Lactose; L-Lactate; Laminaribiose; Maltoheptaose; D-Mannose; Two linked disacharide pentapeptide murein units (uncrosslinked, middle of chain); Two disacharide linked murein units, pentapeptide crosslinked tetrapeptide (A2pm->D-ala) (middle of chain); Three disacharide linked murein units (pentapeptide crosslinked tetrapeptide (A2pm->D-ala) tetrapeptide corsslinked tetrapeptide (A2pm->D-ala)) (middle of chain); Two disacharide linked murein units, tetrapeptide corsslinked tetrapeptide (A2pm->D-ala) (middle of chain); Three disacharide linked murein units (tetrapeptide crosslinked tetrapeptide (A2pm->D-ala) & tetrapeptide corsslinked tetrapeptide (A2pm->D-ala)) (middle of chain); Two linked disacharide pentapeptide and tetrapeptide murein units (uncrosslinked, middle of chain); Two linked disacharide tetrapeptide murein units (uncrosslinked, middle of chain); Two linked disacharide tetrapeptide and tripeptide murein units (uncrosslinked, middle of chain); Two linked disacharide pentapeptide and tripeptide murein units (uncrosslinked, middle of chain); Molybdate; Undecaprenyl diphosphate; Nicotinate; Nitrite; Undecaprenyl diphosphate galactose-rhamnose-mannose-abequose-acetyl; Octanoate (n-C8:0); Phenylacetic acid; (R)-Pantothenate; L-Prolinylglycine; Psicoselysine; Putrescine; Urate; L-Valine; Raffinose; Spermidine; D-Ribose; Salmochelin-S4-Fe-III; Salmochelin-S4; Sulfur; Sucrose; Thiamin; Trehalose; Undecaprenyl phosphate; Uracil; Xylotriose; Xylobiose; L-Xylulose.
Boundary reactions, cytosol, leaves the system: 5'-deoxyribose; Lipoate (protein bound); Molybdate; (2R,4S)-2-methyl-2,3,3,4-tetrahydroxytetrahydrofuran.